Inositol phosphate metabolism - Plantibacter sp. RU18
KEGG pathway plaa00562
Organism: Plantibacter sp. RU18
Projected from a reference pathway through KEGG orthologs, so not all of it need apply to this organism.
Only part of this genome's gene assignments is listed here.
Class: Metabolism > Carbohydrate metabolism

Reactions
* 1-Phosphatidyl-D-myo-inositol => Inositol 1-phosphate. 1-Phosphatidyl-D-myo-inositol + H2O <=> Inositol 1-phosphate + 1,2-Diacyl-sn-glycerol (R03332, EC 3.1.4.3). Catalysed by phospholipase C: ABMA10_17710.
